Cell wall biosynthesis in Bacteroides ovatus SD CC 2a
Subsystem of AGORA2 Bacteroides ovatus SD CC 2a, a genome-scale metabolic model of Bacteroides ovatus SD CC 2a, version 2.01. It holds 30 reactions and 20 genes.

reaction | equation | compartment | EC | gene rule | PMID
G1PACT: glucosamine-1-phosphate N-acetyltransferase | Acetyl-CoA + D-Glucosamine 1-phosphate -> N-Acetyl-D-glucosamine 1-phosphate + CoA + H+ | cytosol | 2.3.1.157 | 702444.3.4200_5_4.peg | -
GLNSP1: glutamine synthetase (uaaAgld) | ATP + Ammonium + Undecaprenyl-diphospho-N-acetylmuramoyl-(N-acetylglucosamine)-L-alanyl-D-glutamyl-L-lysyl-D-alanyl-D-alanine -> ADP + H+ + phosphate + Undecaprenyl-diphospho-N-acetylmuramoyl-(N-acetylglucosamine)-L-alanyl-D-glutaminyl-L-lysyl-D-alanyl-D-alanine | cytosol | 6.3.1.2 | 702444.3.peg.4033 | -
PGAMT: phosphoglucosamine mutase | D-Glucosamine 1-phosphate <-> D-Glucosamine 6-phosphate | cytosol | 5.4.2.10 | 702444.3.546_3.peg | -
TDPDRE: DTDP-4-Dehydrorhamnose 3, 5-Epimerase | dTDP-4-dehydro-6-deoxy-alpha-D-glucose(2-) -> dTDP-4-dehydro-6-deoxy-L-mannose(2-) | cytosol | 5.1.3.13 | 702444.3.peg.2517 and 702444.3.peg.2982 | -
TECA5S140: myristoyl-lipoteichoic acid synthesis (n=24), linked, N-acetylglucosamine substituted | Myristoyllipoteichoic acid (n=24), linked, unsubstituted + 24 UDP-N-acetyl-alpha-D-glucosamine(2-) <-> 24 H+ + Myristoyllipoteichoic acid (n=24), linked, N-acetyl-D-glucosamine + 24 UDP | cytosol | 2.7.8.- | 702444.3.peg.104 or 702444.3.peg.238 | -
TECA5S160: palmitoyl-lipoteichoic acid synthesis (n=24), linked, N-acetylglucosamine substituted | Palmitoyllipoteichoic acid (n=24), linked, unsubstituted + 24 UDP-N-acetyl-alpha-D-glucosamine(2-) <-> 24 H+ + Palmitoyllipoteichoic acid (n=24), linked, N-acetyl-D-glucosamine + 24 UDP | cytosol | 2.7.8.- | 702444.3.peg.104 or 702444.3.peg.238 | -
TECA5S180: stearoyl-lipoteichoic acid synthesis (n=24), linked, N-acetylglucosamine substituted | Stearoyllipoteichoic acid (n=24), linked, unsubstituted + 24 UDP-N-acetyl-alpha-D-glucosamine(2-) <-> 24 H+ + Stearoyllipoteichoic acid (n=24), linked, N-acetyl-D-glucosamine + 24 UDP | cytosol | 2.7.8.- | 702444.3.peg.104 or 702444.3.peg.238 | -
TECA5SAI15: anteisopentadecanoyl-lipoteichoic acid synthesis (n=24), linked, N-acetylglucosamine substituted | Anteisopentadecanoyllipoteichoic acid (n=24), linked, unsubstituted + 24 UDP-N-acetyl-alpha-D-glucosamine(2-) <-> Anteisopentadecanoyllipoteichoic acid (n=24), linked, N-acetyl-D-glucosamine + 24 H+ + 24 UDP | cytosol | 2.7.8.- | 702444.3.peg.104 or 702444.3.peg.238 | -
TECA5SAI17: anteisoheptadecanoyl-lipoteichoic acid synthesis (n=24), linked, N-acetylglucosamine substituted | Anteisoheptadecanoyllipoteichoic acid (n=24), linked, unsubstituted + 24 UDP-N-acetyl-alpha-D-glucosamine(2-) <-> Anteisoheptadecanoyllipoteichoic acid (n=24), linked, N-acetyl-D-glucosamine + 24 H+ + 24 UDP | cytosol | 2.7.8.- | 702444.3.peg.104 or 702444.3.peg.238 | -
TECA5SI14: isotetradecanoyl-lipoteichoic acid synthesis (n=24), linked, N-acetylglucosamine substituted | Isotetradecanoyllipoteichoic acid (n=24), linked, unsubstituted + 24 UDP-N-acetyl-alpha-D-glucosamine(2-) <-> 24 H+ + Isotetradecanoyllipoteichoic acid (n=24), linked, N-acetyl-D-glucosamine + 24 UDP | cytosol | 2.7.8.- | 702444.3.peg.104 or 702444.3.peg.238 | -
TECA5SI15: isopentadecanoyl-lipoteichoic acid synthesis (n=24), linked, N-acetylglucosamine substituted | Isopentadecanoyllipoteichoic acid (n=24), linked, unsubstituted + 24 UDP-N-acetyl-alpha-D-glucosamine(2-) <-> 24 H+ + Isopentadecanoyllipoteichoic acid (n=24), linked, N-acetyl-D-glucosamine + 24 UDP | cytosol | 2.7.8.- | 702444.3.peg.104 or 702444.3.peg.238 | -
TECA5SI16: isohexadecanoyl-lipoteichoic acid synthesis (n=24), linked, N-acetylglucosamine substituted | Isohexadecanoyllipoteichoic acid (n=24), linked, unsubstituted + 24 UDP-N-acetyl-alpha-D-glucosamine(2-) <-> 24 H+ + Isohexadecanoyllipoteichoic acid (n=24), linked, N-acetyl-D-glucosamine + 24 UDP | cytosol | 2.7.8.- | 702444.3.peg.104 or 702444.3.peg.238 | -
TECA5SI17: isoheptadecanoyl-lipoteichoic acid synthesis (n=24), linked, N-acetylglucosamine substituted | Isoheptadecanoyllipoteichoic acid (n=24), linked, unsubstituted + 24 UDP-N-acetyl-alpha-D-glucosamine(2-) <-> 24 H+ + Isoheptadecanoyllipoteichoic acid (n=24), linked, N-acetyl-D-glucosamine + 24 UDP | cytosol | 2.7.8.- | 702444.3.peg.104 or 702444.3.peg.238 | -
TEICH45: teichuronic acid n=45 unlinked GalNAc-GlcA repeated | 45 UDP-N-acetyl-D-galactosamine(2-) + 45 UDP-D-glucuronate <-> 45 H+ + teichuronic acid (GlcA + GalNac, 45 repeating unit) + 45 UDP + 45 UMP | cytosol | - | 702444.3.peg.235 | -
UAPGR: UDP-N-acetylenolpyruvoylglucosamine reductase | H+ + NADPH + UDP-N-acetyl-3-O-(1-carboxyvinyl)-D-glucosamine -> NADP+ + UDP-N-acetylmuramate | cytosol | 1.1.1.158 | 702444.3.peg.1246 | -
UAMAS: UDP-N-acetylmuramoyl-L-alanine synthetase | L-alanine + ATP + UDP-N-acetylmuramate -> ADP + H+ + phosphate + UDP-N-acetylmuramoyl-L-alanine | cytosol | 6.3.2.8 | 702444.3.peg.3022 | -
UAMAGS: UDP-N-acetylmuramoyl-L-alanyl-D-glutamate synthetase | ATP + D-Glutamate + UDP-N-acetylmuramoyl-L-alanine -> ADP + H+ + phosphate + UDP-N-acetylmuramoyl-L-alanyl-D-glutamate | cytosol | 6.3.2.9 | 702444.3.peg.3019 | -
UAAGDS: UDP-N-acetylmuramoyl-L-alanyl-D-glutamyl-meso-2,6-diaminopimelate synthetase | meso-2,6-Diaminoheptanedioate + ATP + UDP-N-acetylmuramoyl-L-alanyl-D-glutamate -> ADP + H+ + phosphate + UDP-N-acetylmuramoyl-L-alanyl-D-gamma-glutamyl-meso-2,6-diaminopimelate | cytosol | 6.3.2.13 | 702444.3.peg.3017 | -
UGMDDS: UDP-N-acetylmuramoyl-L-alanyl-D-glutamyl-meso-2,6-diaminopimeloyl-D-alanyl-D-alanine synthetase | D-Alanyl-D-alanine + ATP + UDP-N-acetylmuramoyl-L-alanyl-D-gamma-glutamyl-meso-2,6-diaminopimelate -> ADP + H+ + phosphate + UDP-N-acetylmuramoyl-L-alanyl-D-glutamyl-meso-2,6-diaminopimeloyl-D-alanyl-D-alanine | cytosol | 6.3.2.15 | 702444.3.peg.2491 or 702444.3.peg.2670 | -
PAPPT3: phospho-N-acetylmuramoyl-pentapeptide-transferase (meso-2,6-diaminopimelate) | Undecaprenyl phosphate + UDP-N-acetylmuramoyl-L-alanyl-D-glutamyl-meso-2,6-diaminopimeloyl-D-alanyl-D-alanine -> Undecaprenyl-diphospho-N-acetylmuramoyl-L-alanyl-D-glutamyl-meso-2,6-diaminopimeloyl-D-alanyl-D-alanine + UMP | cytosol | 2.7.8.13 | 702444.3.peg.3018 | -
UAGPT3: UDP-N-acetylglucosamine-N-acetylmuramyl-(pentapeptide)pyrophosphoryl-undecaprenol N-acetylglucosamine transferase | UDP-N-acetyl-alpha-D-glucosamine(2-) + Undecaprenyl-diphospho-N-acetylmuramoyl-L-alanyl-D-glutamyl-meso-2,6-diaminopimeloyl-D-alanyl-D-alanine -> H+ + Undecaprenyl-diphospho-N-acetylmuramoyl-(N-acetylglucosamine)-L-ala-D-glu-meso-2,6-diaminopimeloyl-D-ala-D-ala + UDP | cytosol | 2.4.1.227 | 702444.3.peg.3021 | -
GLNSP3: glutamine synthetase (uaagmda) | ATP + Ammonium + Undecaprenyl-diphospho-N-acetylmuramoyl-(N-acetylglucosamine)-L-ala-D-glu-meso-2,6-diaminopimeloyl-D-ala-D-ala -> ADP + H+ + phosphate + Undecaprenyl-diphospho-N-acetylmuramoyl-(N-acetylglucosamine)-L-alanyl-D-glutaminyl-meso-2,6-diaminopimeloyl-D-alanyl-D-alanine | cytosol | 6.3.1.2 | 702444.3.peg.4033 | -
PEPGLY: Peptidoglycan subunit synthesis | Peptidoglycan polymer (n-1 subunits) + H+ + Undecaprenyl-diphospho-N-acetylmuramoyl-(N-acetylglucosamine)-L-ala-D-glu-meso-2,6-diaminopimeloyl-D-ala-D-ala -> Peptidoglycan polymer (n subunits) + CO2 + Undecaprenyl diphosphate | cytosol | - | 702444.3.peg.2597 or 702444.3.peg.3645 | -
UDCPDP: undecaprenyl-diphosphatase | H2O + Undecaprenyl diphosphate -> H+ + phosphate + Undecaprenyl phosphate | cytosol | 3.6.1.27 | 702444.3.peg.1286 | -
ACGAMT: UDP-N-acetylglucosamine:undecaprenylphosphate N-acetylglucosamine -1-phosphate transferase | UDP-N-acetyl-alpha-D-glucosamine(2-) + Undecaprenyl phosphate -> UMP + Undecaprenyl diphospho N-acetyl-glucosamine | cytosol | 2.7.8.33 | 702444.3.peg.104 or 702444.3.peg.238 | -
PAPPT2: phospho-N-acetylmuramoyl-pentapeptide-transferase (gamma-glutamate) | UDP-N-acetylmuramoyl-L-alanyl-gamma-D-glutamyl-L-lysyl-D-alanyl-D-alanine + Undecaprenyl phosphate -> Undecaprenyl-diphospho-N-acetylmuramoyl-L-alanyl-gamma-D-glutamyl-L-lysyl-D-alanyl-D-alanine + UMP | cytosol | 2.7.8.13 | 702444.3.peg.3018 | -
UAGPT2: UDP-N-acetylglucosamine-N-acetylmuramyl-(pentapeptide)pyrophosphoryl-undecaprenol N-acetylglucosamine transferase | Undecaprenyl-diphospho-N-acetylmuramoyl-L-alanyl-gamma-D-glutamyl-L-lysyl-D-alanyl-D-alanine + UDP-N-acetyl-alpha-D-glucosamine(2-) -> H+ + Undecaprenyl-diphospho-N-acetylmuramoyl-(N-acetylglucosamine)-L-alanyl-gamma-D-glutamyl-L-lysyl-D-alanyl-D-alanine + UDP | cytosol | 2.4.1.227 | 702444.3.peg.3021 | -
GLNSP2: glutamine synthetase (uaaGgla) | ATP + Ammonium + Undecaprenyl-diphospho-N-acetylmuramoyl-(N-acetylglucosamine)-L-alanyl-gamma-D-glutamyl-L-lysyl-D-alanyl-D-alanine -> ADP + H+ + phosphate + Undecaprenyl-diphospho-N-acetylmuramoyl-(N-acetylglucosamine)-L-alanyl-D-isoglutaminyl-L-lysyl-D-alanyl-D-alanine | cytosol | 6.3.1.2 | 702444.3.peg.4033 | -
UDCPDPS: Undecaprenyl diphosphate synthase | Farnesyl diphosphate + 8 Isopentenyl diphosphate -> 8 Diphosphate + Undecaprenyl diphosphate | cytosol | 2.5.1.31 | - | -
URFGTT | 2-Octaprenyl-6-methoxy-1,4-benzoquinone + S-Adenosyl-L-methionine -> 2-Octaprenyl-3-methyl-6-methoxy-1,4-benzoquinone + S-Adenosyl-L-homocysteine + H+ | cytosol | 2.1.1.- | 702444.3.3295_13.peg | -

Genes: 702444.3.peg.104, 702444.3.peg.238, 702444.3.4200_5_4.peg, 702444.3.peg.4033, 702444.3.peg.3018, 702444.3.peg.2597, 702444.3.peg.3645, 702444.3.546_3.peg, 702444.3.peg.2517, 702444.3.peg.2982, 702444.3.peg.235, 702444.3.peg.3017, 702444.3.peg.3021, 702444.3.peg.3019, 702444.3.peg.3022, 702444.3.peg.1246, 702444.3.peg.1286, 702444.3.peg.2491, 702444.3.peg.2670, 702444.3.3295_13.peg